Phenylalanine, tyrosine and tryptophan biosynthesis in Sphingopyxis alaskensis RB2256
Subsystem of KBase model GCF_000013985.1, a genome-scale metabolic model of Sphingopyxis alaskensis RB2256. It holds 19 reactions and 17 genes.
The model file names no subsystems; reactions are grouped by the subsystem or pathway that their identifiers have in BiGG, VMH, KEGG or MetaCyc, so a group may be only a fragment of its pathway.

- ATP + Shikimate <=> ADP + H+ + 3-phosphoshikimate in the cytosol. ATP:shikimate 3-phosphotransferase (EC 2.7.1.71), encoded by SALA_RS09150.
- Phosphoenolpyruvate + 3-phosphoshikimate <=> Phosphate + 5-O--1-Carboxyvinyl-3-phosphoshikimate in the cytosol. Phosphoenolpyruvate:3-phosphoshikimate 5-O-(1-carboxyvinyl)-transferase (EC 2.5.1.19), encoded by SALA_RS07570.
- 5-O--1-Carboxyvinyl-3-phosphoshikimate => Phosphate + Chorismate in the cytosol. 5-O-(1-Carboxyvinyl)-3-phosphoshikimate phosphate-lyase (chorismate-forming) (EC 4.2.3.5), encoded by SALA_RS03300.
- L-Glutamine + Chorismate => Pyruvate + L-Glutamate + H+ + Anthranilate in the cytosol. Chorismate pyruvate-lyase (amino-accepting) (EC 4.1.3.27), encoded by SALA_RS05920 and SALA_RS04210.
- Anthranilate + PRPP => PPi + H+ + N-5-phosphoribosyl-anthranilate in the cytosol. N-(5-Phospho-D-ribosyl)anthranilate:pyrophosphate phosphoribosyl-transferase (EC 2.4.2.18), encoded by SALA_RS04205.
- N-5-phosphoribosyl-anthranilate <=> 1-(2-carboxyphenylamino)-1-deoxyribulose 5-phosphate in the cytosol. N-(5-Phospho-beta-D-ribosyl)anthranilate ketol-isomerase (EC 5.3.1.24), encoded by SALA_RS05380.
- H+ + 1-(2-carboxyphenylamino)-1-deoxyribulose 5-phosphate => H2O + CO2 + Indoleglycerol phosphate in the cytosol. 1-(2-Carboxyphenylamino)-1-deoxy-D-ribulose-5-phosphate carboxy-lyase(cyclizing) (EC 4.1.1.48), encoded by SALA_RS04200.
- Indoleglycerol phosphate <=> Glyceraldehyde3-phosphate + indol in the cytosol. (1S,2R)-1-C-(indol-3-yl)glycerol 3-phosphate D-glyceraldehyde-3-phosphate-lyase (EC 4.1.2.8, 4.2.1.20), encoded by SALA_RS05370 and SALA_RS05375.
- L-Serine + indol => H2O + L-Tryptophan in the cytosol. L-serine hydro-lyase (adding indole; L-tryptophan-forming) (EC 4.2.1.122, 4.2.1.20), encoded by SALA_RS05370 and SALA_RS05375.
- NH3 + Chorismate => H2O + Pyruvate + H+ + Anthranilate in the cytosol. chorismate pyruvate-lyase (amino-accepting; anthranilate-forming) (EC 4.1.3.27), encoded by SALA_RS05920 and SALA_RS04210.
- Chorismate => Prephenate in the cytosol. Chorismate pyruvatemutase (EC 5.4.99.5), no gene assigned.
- NAD + Prephenate => NADH + CO2 + p-hydroxyphenylpyruvate in the cytosol. Prephenate:NAD+ oxidoreductase(decarboxylating) (EC 1.3.1.12), encoded by SALA_RS14685.
- NADP + Prephenate => NADPH + CO2 + p-hydroxyphenylpyruvate in the cytosol. Prephenate:NADP+ oxidoreductase(decarboxylating) (EC 1.3.1.13), encoded by SALA_RS14685.
- H+ + Prephenate => H2O + CO2 + Phenylpyruvate in the cytosol. prephenate hydro-lyase (decarboxylating; phenylpyruvate-forming) (EC 4.2.1.51, 4.2.1.91), encoded by SALA_RS03130.
- Oxaloacetate + Pretyrosine <=> L-Aspartate + Prephenate in the cytosol. L-arogenate:2-oxoglutarate aminotransferase (EC 2.6.1.57, 2.6.1.78), encoded by SALA_RS14680.
- NADP + Shikimate <=> NADPH + H+ + 3-Dehydroshikimate in the cytosol. Shikimate:NADP+ 3-oxidoreductase (EC 1.1.1.25, 1.1.1.282), encoded by SALA_RS14455.
- H2O + Phosphoenolpyruvate + D-Erythrose4-phosphate => Phosphate + DAHP in the cytosol. Phosphoenolpyruvate:D-erythrose-4-phosphate C-(1-carboxyvinyl)transferase (phosphate hydrolysing, 2-carboxy-2-oxoethyl-forming) (EC 2.5.1.54, 4.1.2.15), encoded by SALA_RS11265.
- DAHP => Phosphate + 5-Dehydroquinate in the cytosol. 2-Dehydro-3-deoxy-D-arabino-heptonate 7-phosphate phosphate-lyase (cyclyzing) (EC 4.2.3.4), encoded by SALA_RS09155.
- 5-Dehydroquinate => H2O + 3-Dehydroshikimate in the cytosol. 3-Dehydroquinate hydro-lyase (EC 4.2.1.10), encoded by SALA_RS07290.